Dioxin degradation in Bifidobacterium animalis subsp. lactis (strain BB-12)
Subsystem of Path2Models BMID000000141495, a genome-scale metabolic model of Bifidobacterium animalis subsp. lactis (strain BB-12). It holds 1 reaction and 1 gene.
The model assigns no subsystems; reactions are grouped by the KEGG pathway of their KEGG reaction, so a group may be only a fragment of its pathway. Arrows are two-way because the pipeline did not curate directions.

1. acetaldehyde:NAD+ oxidoreductase (CoA-acetylating) (MNXR353_i), EC 1.2.1.10
   H(+) + NADH(2-) + acetyl-CoA(4-) <-> CoA + acetaldehyde + NAD(+)  (intracellular)
   Genes: BIF_02099